One subsystem of AGORA2 Escherichia coli 042, a genome-scale metabolic model of Escherichia coli 042, version 2.01: 21 reactions and 25 genes.

reaction | equation | compartment | EC | gene rule | PMID
Lysine biosynthesis AAA pathway 2/AcetylCoA to Lysine | N2-Acetyl-L-aminoadipyl-delta-phosphate + NADPH => N2-Acetyl-L-aminoadipate semialdehyde + NADP+ + phosphate | cytosol | - | WP_000799946.1 or EC042_RS19695 or WP_001289165.1 | -
N2-(D-1-carboxylethyl)-L-lysine:NADP+ oxidoreductase (L-lysine-forming) | H2O + Lysopine + NADP+ <=> H+ + L-lysine + NADPH + Pyruvate | cytosol | - | EC042_RS02195 or WP_001304841.1 | -
Lysine 2,3-aminomutase (EC 5.4.3.2) | L-lysine <=> (3S)-3,6-Diaminohexanoate | cytosol | 5.4.3.2 | EC042_RS24675 | -
lysine decarboxylase | H+ + L-lysine => 1,5-Diaminopentane + CO2 | cytosol | 4.1.1.18 | (WP_000978620.1 or WP_001300904.1) or EC042_RS24020 or EC042_RS00975 | -
Cadaverine aminotranferase | 1,5-Diaminopentane + 2-Oxoglutarate => L-glutamate + H2O + H+ + Piperideine | cytosol | - | - | -
5-aminopentanoate:2-oxoglutarate aminotransferase | 5-Aminopentanoate + 2-Oxoglutarate <=> L-glutamate + 5-Oxopentanoate | cytosol | 2.6.1.48 | - | -
succinyldiaminopimelate transaminase | 2-Oxoglutarate + N-Succinyl-LL-2,6-diaminoheptanedioate <=> L-glutamate + N-Succinyl-2-L-amino-6-oxoheptanedioate | cytosol | 2.6.1.17 | 216592.3.3761_8.peg | -
glutarate-semialdehyde:NAD+ oxidoreductase | H2O + NAD+ + 5-Oxopentanoate <=> Glutarate + 2 H+ + NADH | cytosol | 1.2.1.20 | - | -
glutaryl-CoA synthetase | ATP + CoA + Glutarate => ADP + glutaryl-CoA(5-) + phosphate | cytosol | 6.2.1.6 | - | -
Piperideine dehydrogenase | 2 H2O + NAD+ + Piperideine => 5-Aminopentanoate + H+ + NADH | cytosol | 1.5.1 | - | -
Lysine racemase | L-lysine <=> D-lysine | cytosol | - | EC042_RS13800 or EC042_RS22490 | -
D-2,6-Diaminohexanoic acid 5,6-aminomutase | D-lysine <=> 2,5-Diaminohexanoate | cytosol | - | WP_000045291.1 | -
4-hydroxy-tetrahydrodipicolinate synthase | L-Aspartate 4-semialdehyde + Pyruvate <=> 4-hydroxy-tetrahydrodipicolinate + H2O + H+ | cytosol | - | 216592.3.2803.peg or 216592.3.4835.peg | -
4-hydroxy-tetrahydrodipicolinate reductase | 4-hydroxy-tetrahydrodipicolinate + H+ + NADH <=> H2O + NAD+ + 2,3,4,5-Tetrahydrodipicolinate | cytosol | - | 216592.3.35.peg | -
tetrahydrodipicolinate succinylase | H2O + Succinyl-CoA + 2,3,4,5-Tetrahydrodipicolinate => CoA + N-Succinyl-2-L-amino-6-oxoheptanedioate | cytosol | 2.3.1.117 | 216592.3.175.peg | -
N-acetyl-L,L-diaminopimelate deacetylase | H2O + N6-Acetyl-LL-2,6-diaminoheptanedioate <=> LL-2,6-Diaminoheptanedioate + Acetate | cytosol | 3.5.1.47 | 216592.3.4340_17.peg | -
diaminopimelate epimerase | LL-2,6-Diaminoheptanedioate <=> meso-2,6-Diaminoheptanedioate | cytosol | 5.1.1.7 | WP_001160654.1 or EC042_RS22310 | -
diaminopimelate decarboxylase | meso-2,6-Diaminoheptanedioate + H+ => CO2 + L-lysine | cytosol | 4.1.1.20 | 216592.3.2495_21.peg or 216592.3.4356_22.peg | -
HMR 6975 | S-Adenosyl-L-methionine + Peptidyl-L-lysine => Protein N6-Methyl-L-Lysine + S-Adenosyl-L-homocysteine | cytosol | 2.1.1.43 | EC042_RS13240 | -
S-Adenosyl-L-Methionine:Cytochrome-C-L-Lysine N6-Methyltransferase | Protein N6-Methyl-L-Lysine + S-Adenosyl-L-methionine => Protein N6,N6-dimethyl-L-lysine + S-Adenosyl-L-homocysteine | cytosol | 2.1.1.43 | EC042_RS13240 | -
succinyl-diaminopimelate desuccinylase | H2O + N-Succinyl-LL-2,6-diaminoheptanedioate => LL-2,6-Diaminoheptanedioate + Succinate | cytosol | 3.5.1.18 | 216592.3.2795.peg | -

Subsystem: Lysine metabolism